1950477.0 (lanl/friendlyNets): Butanoate metabolism
Organism: Bacteroidales bacterium UBA3289
4 reactions and 7 genes.
The model file names no subsystems; reactions are grouped by the subsystem or pathway that their identifiers have in BiGG, VMH, KEGG or MetaCyc, so a group may be only a fragment of its pathway.

1. Butanoyl-CoA:acetate CoA-transferase, EC 2.8.3.8
   Butyryl-CoA + Acetate ⇌ Butyrate + Acetyl-CoA  (cytosol)
   Genes: MDA3821766.1 or MDA3821767.1

2. rxn02527, EC 1.1.1.-
   Butanal + NADH + H+ ⇌ n-Butanol + NAD  (cytosol)
   Genes: MDA3823007.1

3. Acetoacetate:CoA ligase (AMP-forming), EC 6.2.1.16
   ATP + CoA + Acetoacetate → PPi + AMP + H+ + Acetoacetyl-CoA  (cytosol)
   Genes: MDA3822228.1 or MDA3822925.1 or MDA3821412.1

4. butanoyl-CoA:phosphate butanoyltransferase, EC 2.3.1.19
   Phosphate + Butyryl-CoA ⇌ Butanoylphosphate + CoA  (cytosol)
   Genes: MDA3821057.1

Genes: MDA3821766.1, MDA3821767.1, MDA3823007.1, MDA3822228.1, MDA3822925.1, MDA3821412.1, MDA3821057.1